One subsystem of AGORA2 Escherichia coli P0304816 4, a genome-scale metabolic model of Escherichia coli P0304816 4, version 2.01: 5 reactions and 3 genes.

reaction | equation | compartment | EC | gene rule | PMID
Propanoate:CoA ligase (AMP-forming) irreversible | ATP + H+ + Propionate -> Propinol adenylate + Diphosphate | cytosol | - | ECP03048164_RS24115 | -
Propinol Adenylate:Coa Ligase (AMP-Forming) Ec:6.2.1.17 Ec:6.2.1.1 | Propinol adenylate + CoA <-> AMP + H+ + Propanoyl-CoA | cytosol | 6.2.1.17 | ECP03048164_RS24115 | -
ATP:(R)-Glycerate 3-Phosphotransferase Ec:2.7.1.31 | ATP + D-glycerate -> 3-Phospho-D-glycerate + ADP + H+ | cytosol | 2.7.1.31 | ECP03048164_RS04585 | -
Isocitrate:NADP+ Oxidoreductase (Decarboxylating) Ec:1.1.1.42 | Isocitrate + NADP+ <-> oxalatosuccinate(3-) + H+ + NADPH | cytosol | 1.1.1.42 | ECP03048164_RS08615 | -
Oxalosuccinate:NADP+ Oxidoreductase (Decarboxylating) Ec:1.1.1.42 | oxalatosuccinate(3-) + H+ -> 2-Oxoglutarate + CO2 | cytosol | 1.1.1.42 | ECP03048164_RS08615 | -

Subsystem: Unassigned